AGORA2 Escherichia coli KTE65: Thiamine metabolism
Organism: Escherichia coli KTE65
15 reactions and 23 genes.

1. 4-amino-5-hydroxymethyl-2-methylpyrimidine synthetase
   5-amino-1-(5-phospho-D-ribosyl)imidazole + H2O → 4-Amino-5-hydroxymethyl-2-methylpyrimidine + glycolaldehyde + 0.5 O2 + phosphate  (cytosol)
   Genes: A1U3_RS03640
   MetaNetX MNXR80464

2. hydroxymethylpyrimidine kinase (ATP), EC 2.7.1.49
   4-Amino-5-hydroxymethyl-2-methylpyrimidine + ATP → 4-Amino-2-methyl-5-phosphomethylpyrimidine + ADP + H+  (cytosol)
   Genes: A1U3_RS13795
   MetaNetX MNXR2985

3. phosphomethylpyrimidine kinase, EC 2.7.4.7
   4-Amino-2-methyl-5-phosphomethylpyrimidine + ATP → 2-Methyl-4-amino-5-hydroxymethylpyrimidine diphosphate + ADP  (cytosol)
   Genes: 1182672.3.2177_18.peg
   MetaNetX MNXR69768

4. thiamine-phosphate diphosphorylase, EC 2.5.1.3
   2-Methyl-4-amino-5-hydroxymethylpyrimidine diphosphate + 4-Methyl-5-(2-phosphoethyl)-thiazole + H+ → Diphosphate + Thiamin monophosphate  (cytosol)
   Genes: A1U3_RS03645
   MetaNetX MNXR55960

5. Thiamin Phosphatase, EC 3.1.3.1, 3.1.3.100, 3.1.3.2
   H2O + Thiamin monophosphate → phosphate + Thiamin  (cytosol)
   Genes: WP_001298457.1
   KEGG R02135; MetaNetX MNXR104823

6. thiamine kinase, EC 2.7.1.89
   ATP + Thiamin → ADP + H+ + Thiamin monophosphate  (cytosol)
   Genes: A1U3_RS19565 or WP_001116600.1

7. thiamine-phosphate kinase, EC 2.7.4.16
   ATP + Thiamin monophosphate → ADP + Thiamine diphosphate  (cytosol)
   Genes: A1U3_RS23030 or WP_000742109.1

8. Thiamine-phosphate diphosphorylase
   2-Methyl-4-amino-5-hydroxymethylpyrimidine diphosphate + 4-Methyl-5-[2-(phosphonooxy)ethyl]-1,3-thiazole-2-carboxylate + 2 H+ ⇌ CO2 + Diphosphate + Thiamin monophosphate  (cytosol)
   Genes: 1182672.3.4308_5.peg

9. thiaminase, EC 3.5.99.2
   H2O + Thiamin → 4-Amino-5-hydroxymethyl-2-methylpyrimidine + 4-Methyl-5-(2-hydroxyethyl)-thiazole + H+  (cytosol)
   Genes: WP_000766886.1 or A1U3_RS21590 or WP_001237072.1
   MetaNetX MNXR5106

10. hydroxyethylthiazole kinase, EC 2.7.1.50
   4-Methyl-5-(2-hydroxyethyl)-thiazole + ATP → 4-Methyl-5-(2-phosphoethyl)-thiazole + ADP + H+  (cytosol)
   Genes: WP_001195614.1 or A1U3_RS13790
   MetaNetX MNXR2946

11. 4-amino-2-methyl-5-phosphomethylpyrimidine synthetase
   5-amino-1-(5-phospho-D-ribosyl)imidazole + H2O + NAD+ → 4-Amino-2-methyl-5-phosphomethylpyrimidine + 2 Formate + 3 H+ + NADH  (cytosol)
   MetaNetX MNXR68362

12. 4-amino-2-methyl-5-phosphomethylpyrimidine synthetase
   5-amino-1-(5-phospho-D-ribosyl)imidazole + S-Adenosyl-L-methionine → 4-Amino-2-methyl-5-phosphomethylpyrimidine + carbon monoxide + 5-Deoxyadenosine + Formate + 2 H+ + L-methionine  (cytosol)
   Genes: 1182672.3.4309_16.peg

13. tRNA uracil 4-sulfurtransferase
   Adenylyl-[ThiS protein] + S-sulfanylcysteine-[IscS protein] + NADPH ⇌ AMP + HS-[IscS protein] + NADP+ + Thiocarboxy-[ThiS protein]  (cytosol)
   Genes: 1182672.3.203_15.peg

14. Thiazole synthase
   1-deoxy-D-xylulose 5-phosphate + Iminoglycine + Thiocarboxy-[ThiS protein] ⇌ 2-[(2R,5Z)-2-Carboxy-4-methylthiazol-5(2H)-ylidene]ethyl phosphate + 2 H2O + H+ + [ThiS protein]  (cytosol)
   Genes: 1182672.3.4305.peg

15. thiazole phosphate synthesis
   ATP + L-cysteine + 1-deoxy-D-xylulose 5-phosphate + L-tyrosine → 4-Hydroxy-benzyl alcohol + 4-Methyl-5-(2-phosphoethyl)-thiazole + L-alanine + AMP + CO2 + H2O + H+ + Diphosphate  (cytosol)
   Genes: A1U3_RS03660 and unknown gene and WP_000144575.1 and (WP_001166228.1 or A1U3_RS03655) and unknown gene and A1U3_RS03650
   MetaNetX MNXR69971

Genes: A1U3_RS03640, 1182672.3.4309_16.peg, 1182672.3.4305.peg, WP_001195614.1, A1U3_RS13790, A1U3_RS13795, 1182672.3.2177_18.peg, 1182672.3.203_15.peg, WP_001298457.1, A1U3_RS03660, WP_000144575.1, WP_001166228.1, A1U3_RS03655, A1U3_RS03650, A1U3_RS19565, WP_001116600.1, WP_000766886.1, A1U3_RS21590, WP_001237072.1, A1U3_RS23030, WP_000742109.1, A1U3_RS03645, 1182672.3.4308_5.peg